A KEGG organism pathway
Organism: Nocardioides rotundus (Prokaryotes > Bacteria > Actinomycetota > Nocardioides)
Projected from a reference pathway through KEGG orthologs, so not all of it need apply to this organism.
Only part of this genome's gene assignments is listed here. (part 2 of 2)

[Further reactions]
Succinate semialdehyde <=> Succinate. Succinate semialdehyde + NAD+ + H2O <=> Succinate + NADH + H+ (R00713, EC 1.2.1.16). Catalysed by succinate-semialdehyde dehydrogenase / glutarate-semialdehyde dehydrogenase: K8W59_04915, K8W59_08475, K8W59_12855.
Succinate semialdehyde <=> Succinate. Succinate semialdehyde + NADP+ + H2O <=> Succinate + NADPH + H+ (R00714, EC 1.2.1.16, 1.2.1.79). Catalysed by succinate-semialdehyde dehydrogenase / glutarate-semialdehyde dehydrogenase: K8W59_04915, K8W59_08475, K8W59_12855.
(S)-3-Hydroxybutanoyl-CoA <=> Acetoacetyl-CoA. (S)-3-Hydroxybutanoyl-CoA + NADP+ <=> Acetoacetyl-CoA + NADPH + H+ (R01976, EC 1.1.1.157). Catalysed by 3-hydroxybutyryl-CoA dehydrogenase: K8W59_11110.
4-Methylcatechol <=> 3-Methyl-cis,cis-hexadienedioate. 4-Methylcatechol + Oxygen <=> 3-Methyl-cis,cis-hexadienedioate (R05299, EC 1.13.11.1). Catalysed by catechol 1,2-dioxygenase: catA.
Oxaloacetate <=> Phosphoenolpyruvate. GTP + Oxaloacetate <=> GDP + Phosphoenolpyruvate + CO2 (R00431, EC 4.1.1.32). Catalysed by phosphoenolpyruvate carboxykinase (GTP): K8W59_17880.
Oxaloacetate <=> Phosphoenolpyruvate. ITP + Oxaloacetate <=> IDP + Phosphoenolpyruvate + CO2 (R00726, EC 4.1.1.32). Catalysed by phosphoenolpyruvate carboxykinase (GTP): K8W59_17880.
L-Glutamate <=> L-Glutamine. 2 L-Glutamate + NADP+ <=> L-Glutamine + 2-Oxoglutarate + NADPH + H+ (R00114, EC 1.4.1.13). Catalysed by glutamate synthase (NADPH) large chain: gltB; glutamate synthase (NADPH) small chain: K8W59_10585.
L-Glutamate <=> 2-Oxoglutarate. L-Glutamate + NAD+ + H2O <=> 2-Oxoglutarate + Ammonia + NADH + H+ (R00243, EC 1.4.1.2). Catalysed by glutamate dehydrogenase: K8W59_04385.
2-Oxoglutarate <=> Succinyl-CoA. 2-Oxoglutarate + CoA + NAD+ <=> Succinyl-CoA + CO2 + NADH + H+ (R08549, EC 1.2.1.105). Catalysed by dihydrolipoyl dehydrogenase: lpdA; multifunctional 2-oxoglutarate metabolism enzyme: K8W59_11395.
L-Glutamate <=> 4-Aminobutanoate. L-Glutamate <=> 4-Aminobutanoate + CO2 (R00261, EC 4.1.1.15). Catalysed by glutamate decarboxylase: K8W59_03800.
4-Aminobutanoate <=> Succinate semialdehyde. 4-Aminobutanoate + 2-Oxoglutarate <=> Succinate semialdehyde + L-Glutamate (R01648, EC 2.6.1.19). Catalysed by 4-aminobutyrate aminotransferase: K8W59_04910.
L-Glutamate <=> L-Glutamyl-tRNA(Glu). tRNA(Glu) + L-Glutamate + ATP <=> L-Glutamyl-tRNA(Glu) + Diphosphate + AMP (R05578, EC 6.1.1.17). Catalysed by glutamyl-tRNA synthetase: gltX (K8W59_13835).
L-Glutamyl-tRNA(Glu) <=> (S)-4-Amino-5-oxopentanoate. L-Glutamyl-tRNA(Glu) + NADPH + H+ <=> (S)-4-Amino-5-oxopentanoate + tRNA(Glu) + NADP+ (R04109, EC 1.2.1.70). Catalysed by glutamyl-tRNA reductase: K8W59_16455.
(S)-4-Amino-5-oxopentanoate <=> 5-Aminolevulinate. 5-Aminolevulinate <=> (S)-4-Amino-5-oxopentanoate (R02272, EC 5.4.3.8). Catalysed by glutamate-1-semialdehyde 2,1-aminomutase: hemL (K8W59_16430).
5-Aminolevulinate <=> Porphobilinogen. 2 5-Aminolevulinate <=> Porphobilinogen + 2 H2O (R00036, EC 4.2.1.24). Catalysed by porphobilinogen synthase: hemB (K8W59_16440).
Porphobilinogen <=> Hydroxymethylbilane. 4 Porphobilinogen + H2O <=> Hydroxymethylbilane + 4 Ammonia (R00084, EC 2.5.1.61). Catalysed by hydroxymethylbilane synthase: hemC (K8W59_16450).
Hydroxymethylbilane <=> Uroporphyrinogen III. Hydroxymethylbilane <=> Uroporphyrinogen III + H2O (R03165, EC 4.2.1.75). Catalysed by uroporphyrinogen III methyltransferase / synthase: K8W59_16445.
Uroporphyrinogen III <=> Precorrin 2. 2 S-Adenosyl-L-methionine + Uroporphyrinogen III <=> 2 S-Adenosyl-L-homocysteine + Precorrin 2 (R03194, EC 2.1.1.107). Catalysed by uroporphyrin-III C-methyltransferase / precorrin-2 dehydrogenase / sirohydrochlorin ferrochelatase: cobA (K8W59_09125); uroporphyrinogen III methyltransferase / synthase: K8W59_16445.
Precorrin 2 <=> Sirohydrochlorin. Precorrin 2 + NAD+ <=> Sirohydrochlorin + NADH + H+ (R03947, EC 1.3.1.76). Catalysed by uroporphyrin-III C-methyltransferase / precorrin-2 dehydrogenase / sirohydrochlorin ferrochelatase: cobA.
3-Phospho-D-glycerate <=> 3-Phosphonooxypyruvate. 3-Phospho-D-glycerate + NAD+ <=> 3-Phosphonooxypyruvate + NADH + H+ (R01513, EC 1.1.1.95). Catalysed by D-3-phosphoglycerate dehydrogenase / 2-oxoglutarate reductase: serA (K8W59_13940).
D-Fructose 6-phosphate <=> D-Fructose 1,6-bisphosphate. Diphosphate + D-Fructose 6-phosphate <=> Orthophosphate + D-Fructose 1,6-bisphosphate (R00764, EC 2.7.1.90). Catalysed by diphosphate-dependent phosphofructokinase: K8W59_05630.
D-Ribose 5-phosphate <=> 5-Phospho-alpha-D-ribose 1-diphosphate. ATP + D-Ribose 5-phosphate <=> AMP + 5-Phospho-alpha-D-ribose 1-diphosphate (R01049, EC 2.7.6.1). Catalysed by ribose-phosphate pyrophosphokinase: K8W59_03390, K8W59_14815.
L-Serine <=> 5,10-Methylenetetrahydromethanopterin. L-Serine + 5,6,7,8-Tetrahydromethanopterin <=> 5,10-Methylenetetrahydromethanopterin + Glycine + H2O (R09099, EC 2.1.2.1). Catalysed by glycine hydroxymethyltransferase: K8W59_07140.
2-Phospho-D-glycerate <=> 3-Phospho-D-glycerate (R01518, EC 5.4.2.11). Catalysed by 2,3-bisphosphoglycerate-dependent phosphoglycerate mutase: K8W59_03640, K8W59_04135, K8W59_15260.
alpha-D-Glucose 6-phosphate <=> beta-D-Fructose 6-phosphate (R02740, EC 5.3.1.9). Catalysed by glucose-6-phosphate isomerase: pgi.
Toluate <=> cis-1,2-Dihydroxy-4-methylcyclohexa-3,5-diene-1-carboxylate. Toluate + Oxygen + NADPH + H+ <=> cis-1,2-Dihydroxy-4-methylcyclohexa-3,5-diene-1-carboxylate + NADP+ (R05291, EC 1.14.12.-). Catalysed by benzoate/toluate 1,2-dioxygenase subunit alpha: benA; benzoate/toluate 1,2-dioxygenase subunit beta: benB.
Homogentisate <=> 4-Maleylacetoacetate. Homogentisate + Oxygen <=> 4-Maleylacetoacetate (R02519, EC 1.13.11.5). Catalysed by homogentisate 1,2-dioxygenase: K8W59_01875.
Benzene-1,2,4-triol <=> 2-Maleylacetate. Benzene-1,2,4-triol + Oxygen <=> 2-Maleylacetate (R03891, EC 1.13.11.37). Catalysed by hydroxyquinol 1,2-dioxygenase: K8W59_17640.
Benzene-1,2,4-triol <=> 3-Hydroxy-cis,cis-muconate. Benzene-1,2,4-triol + Oxygen <=> 3-Hydroxy-cis,cis-muconate (R04061, EC 1.13.11.37). Catalysed by hydroxyquinol 1,2-dioxygenase: K8W59_17640.
2,5-Dihydroxybenzoate <=> Maleylpyruvate. 2,5-Dihydroxybenzoate + Oxygen <=> Maleylpyruvate (R02656, EC 1.13.11.4). Catalysed by gentisate 1,2-dioxygenase: K8W59_02995.
Maleylpyruvate <=> 3-Fumarylpyruvate (R03868, EC 5.2.1.4). Catalysed by maleylpyruvate isomerase: K8W59_02985, K8W59_09510.
3-Fumarylpyruvate <=> Fumarate + Pyruvate. 3-Fumarylpyruvate + H2O <=> Fumarate + Pyruvate (R01085, EC 3.7.1.5). Catalysed by acylpyruvate hydrolase: K8W59_02990.
3,4-Dihydroxybenzoate <=> 3-Carboxy-cis,cis-muconate. 3,4-Dihydroxybenzoate + Oxygen <=> 3-Carboxy-cis,cis-muconate (R01631, EC 1.13.11.3). Catalysed by protocatechuate 3,4-dioxygenase, alpha subunit: pcaG (K8W59_17625); protocatechuate 3,4-dioxygenase, beta subunit: pcaH (K8W59_17620).
Formate <=> CO2. Formate + NAD+ <=> H+ + CO2 + NADH (R00519, EC 1.17.1.9). Catalysed by formate dehydrogenase major subunit: K8W59_01980; formate dehydrogenase iron-sulfur subunit: K8W59_01975.
4-Hydroxybenzoate <=> 3,4-Dihydroxybenzoate. 4-Hydroxybenzoate + Oxygen + NADPH + H+ <=> 3,4-Dihydroxybenzoate + NADP+ + H2O (R01298, EC 1.14.13.2). Catalysed by p-hydroxybenzoate 3-monooxygenase: K8W59_17610.
Benzoate <=> (1R,6S)-1,6-Dihydroxycyclohexa-2,4-diene-1-carboxylate. Benzoate + NADPH + H+ + Oxygen <=> (1R,6S)-1,6-Dihydroxycyclohexa-2,4-diene-1-carboxylate + NADP+ (R05622, EC 1.14.12.10). Catalysed by benzoate/toluate 1,2-dioxygenase subunit alpha: benA; benzoate/toluate 1,2-dioxygenase subunit beta: benB.
Formaldehyde <=> Formate. Formaldehyde + NAD+ + H2O <=> Formate + NADH + H+ (R00604, EC 1.2.1.46). Catalysed by glutathione-independent formaldehyde dehydrogenase: fdhA (K8W59_06550), K8W59_19730.
Formaldehyde <=> Formate. 2 Formaldehyde + H2O <=> Formate + Methanol (R00614, EC 1.2.98.1). Catalysed by formaldehyde dismutase / methanol dehydrogenase: mdo (K8W59_04780).
D-Gluconic acid <=> 6-Phospho-D-gluconate. ATP + D-Gluconic acid <=> ADP + 6-Phospho-D-gluconate (R01737, EC 2.7.1.12). Catalysed by gluconokinase: K8W59_06175.
L-Aspartate 4-semialdehyde <=> (2S,4S)-4-Hydroxy-2,3,4,5-tetrahydrodipicolinate. L-Aspartate 4-semialdehyde + Pyruvate <=> (2S,4S)-4-Hydroxy-2,3,4,5-tetrahydrodipicolinate + H2O (R10147, EC 4.3.3.7). Catalysed by 4-hydroxy-tetrahydrodipicolinate synthase: dapA (K8W59_06970), K8W59_08290.
5-Hydroxyectoine <=> (2S,3S)-2-Acetamido-3-hydroxy-4-aminobutyrate. 5-Hydroxyectoine + H2O <=> (2S,3S)-2-Acetamido-3-hydroxy-4-aminobutyrate (R13638, EC 3.5.4.44). Catalysed by ectoine hydrolase: K8W59_04940.
3-Hydroxypimeloyl-CoA <=> 3-Oxopimeloyl-CoA. 3-Hydroxypimeloyl-CoA + NAD+ <=> 3-Oxopimeloyl-CoA + NADH + H+ (R05305, EC 1.1.1.35). Catalysed by 3-hydroxyacyl-CoA dehydrogenase / enoyl-CoA hydratase / 3-hydroxybutyryl-CoA epimerase: K8W59_00735.
Xanthine <=> Urate. Xanthine + NAD+ + H2O <=> Urate + NADH + H+ (R02103, EC 1.17.1.4). Catalysed by xanthine dehydrogenase YagR molybdenum-binding subunit: K8W59_16890; xanthine dehydrogenase YagS FAD-binding subunit: K8W59_16895; xanthine dehydrogenase YagT iron-sulfur-binding subunit: K8W59_16900.
Ammonia <=> L-Glutamine. ATP + L-Glutamate + Ammonia <=> ADP + Orthophosphate + L-Glutamine (R00253, EC 6.3.1.2). Catalysed by glutamine synthetase: glnA (K8W59_06460), glnA (K8W59_06865).
Acrylic acid <=> Acrylamide. Acrylic acid + Ammonia <=> Acrylamide + H2O (R05551, EC 3.5.1.4). Catalysed by amidase: K8W59_01995, K8W59_11175, K8W59_13895.
3'-Phosphoadenylyl sulfate <=> Adenylyl sulfate. 3'-Phosphoadenylyl sulfate + H2O <=> Adenylyl sulfate + Orthophosphate (R00508, EC 3.1.3.7). Catalysed by 3'(2'), 5'-bisphosphate nucleotidase: K8W59_03475.
O-Succinyl-L-homoserine + Hydrogen sulfide <=> L-Homocysteine + Succinate (R01288, EC 2.5.1.48). Catalysed by cystathionine gamma-synthase: K8W59_03710, K8W59_13695.
3-Oxoadipate <=> 2-Maleylacetate. 3-Oxoadipate + NAD+ <=> 2-Maleylacetate + NADH + H+ (R02988, EC 1.3.1.32). Catalysed by maleylacetate reductase: K8W59_17645.
3-Oxoadipate <=> 2-Maleylacetate. 3-Oxoadipate + NADP+ <=> 2-Maleylacetate + NADPH + H+ (R02989, EC 1.3.1.32). Catalysed by maleylacetate reductase: K8W59_17645.
3-Oxoadipate <=> 3-Oxoadipyl-CoA. Succinyl-CoA + 3-Oxoadipate <=> Succinate + 3-Oxoadipyl-CoA (R02990, EC 2.8.3.6). Catalysed by 3-oxoadipate CoA-transferase, alpha subunit: K8W59_17670; 3-oxoadipate CoA-transferase, beta subunit: K8W59_17675.
Thiosulfate <=> Sulfite. Thiosulfate + Cyanide ion <=> Sulfite + Thiocyanate (R01931, EC 2.8.1.1). Catalysed by thiosulfate/3-mercaptopyruvate sulfurtransferase: K8W59_15555.
Carbamoyl phosphate <=> Ammonia + CO2. ATP + Ammonia + HCO3- <=> ADP + Carbamoyl phosphate + H2O (R00150, EC 2.7.2.2). Catalysed by carbamate kinase: K8W59_11190.
D-Glucose 1-phosphate <=> UDP-glucose. UTP + D-Glucose 1-phosphate <=> Diphosphate + UDP-glucose (R00289, EC 2.7.7.9). Catalysed by UTP--glucose-1-phosphate uridylyltransferase: K8W59_02335.
UDP-glucose <=> UDP-glucuronate. UDP-glucose + H2O + 2 NAD+ <=> UDP-glucuronate + 2 NADH + 2 H+ (R00286, EC 1.1.1.22). Catalysed by UDPglucose 6-dehydrogenase: K8W59_00630.
O-Phospho-L-serine <=> L-Serine. O-Phospho-L-serine + H2O <=> L-Serine + Orthophosphate (R00582, EC 3.1.3.3). Catalysed by phosphoserine phosphatase: serB (K8W59_09185).
D-Fructose 1-phosphate <=> Glycerone phosphate. D-Fructose 1-phosphate <=> Glycerone phosphate + D-Glyceraldehyde (R02568, EC 4.1.2.13). Catalysed by fructose-bisphosphate aldolase, class II: K8W59_11570, fbaA.
alpha-D-Glucose <=> beta-D-Glucose (R01602, EC 5.1.3.3). Catalysed by aldose 1-epimerase: K8W59_07790.
beta-D-Glucose <=> beta-D-Glucose 6-phosphate. ATP + beta-D-Glucose <=> ADP + beta-D-Glucose 6-phosphate (R01600, EC 2.7.1.2). Catalysed by glucokinase: K8W59_05570, K8W59_05575, K8W59_11580.
beta-D-Glucose <=> beta-D-Glucose 6-phosphate. Polyphosphate + beta-D-Glucose <=> Polyphosphate + beta-D-Glucose 6-phosphate (R02187, EC 2.7.1.63). Catalysed by polyphosphate glucokinase: K8W59_00245.
alpha-D-Glucose <=> alpha-D-Glucose 6-phosphate. ATP + alpha-D-Glucose <=> ADP + alpha-D-Glucose 6-phosphate (R01786, EC 2.7.1.2). Catalysed by glucokinase: K8W59_05570, K8W59_05575, K8W59_11580.
alpha-D-Glucose <=> alpha-D-Glucose 6-phosphate. Polyphosphate + alpha-D-Glucose <=> Polyphosphate + alpha-D-Glucose 6-phosphate (R02189, EC 2.7.1.63). Catalysed by polyphosphate glucokinase: K8W59_00245.
D-Glucose 1-phosphate <=> alpha-D-Glucose 6-phosphate (R00959, EC 5.4.2.2). Catalysed by phosphoglucomutase: pgm (K8W59_01335).
Butanoyl-CoA <=> Crotonoyl-CoA. Butanoyl-CoA + NADP+ <=> Crotonoyl-CoA + NADPH + H+ (R09738, EC 1.3.1.86). Catalysed by crotonyl-CoA reductase: ccrA (K8W59_11035).
myo-Inositol <=> 2,4,6/3,5-Pentahydroxycyclohexanone. myo-Inositol + NAD+ <=> 2,4,6/3,5-Pentahydroxycyclohexanone + NADH + H+ (R01183, EC 1.1.1.18). Catalysed by myo-inositol 2-dehydrogenase / D-chiro-inositol 1-dehydrogenase: K8W59_14355, K8W59_14400.
2,4,6/3,5-Pentahydroxycyclohexanone <=> 3D-3,5/4-Trihydroxycyclohexane-1,2-dione. 2,4,6/3,5-Pentahydroxycyclohexanone <=> 3D-3,5/4-Trihydroxycyclohexane-1,2-dione + H2O (R02782, EC 4.2.1.44). Catalysed by inosose dehydratase: K8W59_14375.
3D-3,5/4-Trihydroxycyclohexane-1,2-dione <=> 5-Deoxy-D-glucuronate. 3D-3,5/4-Trihydroxycyclohexane-1,2-dione + H2O <=> 5-Deoxy-D-glucuronate (R08603, EC 3.7.1.22). Catalysed by 3D-(3,5/4)-trihydroxycyclohexane-1,2-dione acylhydrolase (decyclizing): iolD (K8W59_14380).
5-Deoxy-D-glucuronate <=> 2-Deoxy-5-keto-D-gluconic acid (R08503, EC 5.3.1.30). Catalysed by 5-deoxy-glucuronate isomerase: iolB (K8W59_14385).
2-Deoxy-5-keto-D-gluconic acid <=> 2-Deoxy-5-keto-D-gluconic acid 6-phosphate. 2-Deoxy-5-keto-D-gluconic acid + ATP <=> 2-Deoxy-5-keto-D-gluconic acid 6-phosphate + ADP (R05661, EC 2.7.1.92). Catalysed by 5-dehydro-2-deoxygluconokinase: iolC (K8W59_14395).
Benzoyl phosphate <=> Benzoate. Benzoyl phosphate + H2O <=> Benzoate + Orthophosphate (R01421, EC 3.6.1.7). Catalysed by acylphosphatase: K8W59_15945.
Cholesterol <=> Cholest-4-en-3-one. Cholesterol + Oxygen <=> Cholest-4-en-3-one + Hydrogen peroxide (R01459, EC 1.1.3.6). Catalysed by cholesterol oxidase: K8W59_12850.
Pyridoxamine <=> Pyridoxal. Pyridoxamine + H2O + Oxygen <=> Pyridoxal + Ammonia + Hydrogen peroxide (R01710, EC 1.4.3.5). Catalysed by pyridoxamine 5'-phosphate oxidase: pdxH (K8W59_02210).
Pyridoxine <=> Pyridoxal. Pyridoxine + Oxygen <=> Pyridoxal + Hydrogen peroxide (R01711, EC 1.4.3.5). Catalysed by pyridoxamine 5'-phosphate oxidase: pdxH.
L-Homoserine <=> O-Phospho-L-homoserine. ATP + L-Homoserine <=> ADP + O-Phospho-L-homoserine (R01771, EC 2.7.1.39). Catalysed by homoserine kinase: thrB (K8W59_11365).
O-Phospho-L-homoserine <=> L-Threonine. O-Phospho-L-homoserine + H2O <=> L-Threonine + Orthophosphate (R01466, EC 4.2.3.1). Catalysed by threonine synthase: K8W59_04645, thrC (K8W59_11370).
L-Threonine <=> Glycine. L-Threonine <=> Glycine + Acetaldehyde (R00751, EC 4.1.2.48). Catalysed by threonine aldolase: K8W59_05650.
L-Homoserine <=> L-Aspartate 4-semialdehyde. L-Homoserine + NAD+ <=> L-Aspartate 4-semialdehyde + NADH + H+ (R01773, EC 1.1.1.3). Catalysed by homoserine dehydrogenase: K8W59_11375.
L-Homoserine <=> L-Aspartate 4-semialdehyde. L-Homoserine + NADP+ <=> L-Aspartate 4-semialdehyde + NADPH + H+ (R01775, EC 1.1.1.3). Catalysed by homoserine dehydrogenase: K8W59_11375.
L-Homoserine <=> O-Succinyl-L-homoserine. Succinyl-CoA + L-Homoserine <=> CoA + O-Succinyl-L-homoserine (R01777, EC 2.3.1.46). Catalysed by homoserine O-acetyltransferase/O-succinyltransferase: K8W59_15540.
Androsta-1,4-diene-3,17-dione <=> 9alpha-Hydroxyandrosta-1,4-diene-3,17-dione. Androsta-1,4-diene-3,17-dione + 2 Reduced ferredoxin + 2 H+ + Oxygen <=> 9alpha-Hydroxyandrosta-1,4-diene-3,17-dione + 2 Oxidized ferredoxin + H2O (R09860, EC 1.14.15.30). Catalysed by 3-ketosteroid 9alpha-monooxygenase subunit B: K8W59_09520.
2-Dehydro-3-deoxy-L-rhamnonate <=> 2,4-Diketo-3-deoxy-L-fuconate. 2-Dehydro-3-deoxy-L-rhamnonate + NAD+ <=> 2,4-Diketo-3-deoxy-L-fuconate + NADH + H+ (R11339, EC 1.1.1.401). Catalysed by 2-dehydro-3-deoxy-L-rhamnonate dehydrogenase (NAD+): K8W59_08275.
N-Succinyl-LL-2,6-diaminoheptanedioate <=> LL-2,6-Diaminoheptanedioate. N-Succinyl-LL-2,6-diaminoheptanedioate + H2O <=> Succinate + LL-2,6-Diaminoheptanedioate (R02734, EC 3.5.1.18). Catalysed by succinyl-diaminopimelate desuccinylase: dapE (K8W59_04295).
LL-2,6-Diaminoheptanedioate <=> meso-2,6-Diaminoheptanedioate (R02735, EC 5.1.1.7). Catalysed by diaminopimelate epimerase: dapF (K8W59_02845).
meso-2,6-Diaminoheptanedioate <=> L-Lysine. meso-2,6-Diaminoheptanedioate <=> L-Lysine + CO2 (R00451, EC 4.1.1.20). Catalysed by diaminopimelate decarboxylase: lysA (K8W59_11380).
Oxamate + Carbamoyl phosphate <=> Oxalureate. Carbamoyl phosphate + Oxamate <=> Orthophosphate + Oxalureate (R02937, EC 2.1.3.5). Catalysed by oxamate carbamoyltransferase subunit AllF: K8W59_11135.
D-Fructose <=> D-Fructose 1-phosphate. Protein N(pi)-phospho-L-histidine + D-Fructose <=> Protein histidine + D-Fructose 1-phosphate (R03232, EC 2.7.1.202). Catalysed by fructose PTS system EIIBC or EIIC component: K8W59_13245.
2-Carboxy-2,5-dihydro-5-oxofuran-2-acetate <=> 3-Carboxy-cis,cis-muconate (R03307, EC 5.5.1.2). Catalysed by 3-carboxy-cis,cis-muconate cycloisomerase: K8W59_17630.
2-Carboxy-2,5-dihydro-5-oxofuran-2-acetate <=> 2-Oxo-2,3-dihydrofuran-5-acetate. 2-Carboxy-2,5-dihydro-5-oxofuran-2-acetate <=> 2-Oxo-2,3-dihydrofuran-5-acetate + CO2 (R03470, EC 4.1.1.44). Catalysed by 3-oxoadipate enol-lactonase / 4-carboxymuconolactone decarboxylase: pcaC.
D-Allose 6-phosphate <=> D-Allulose 6-phosphate (R09030, EC 5.3.1.6). Catalysed by ribose 5-phosphate isomerase B: K8W59_14445.
3-Hydroxy-3-(4-methylpent-3-en-1-yl)glutaryl-CoA <=> 7-Methyl-3-oxo-6-octenoyl-CoA. 3-Hydroxy-3-(4-methylpent-3-en-1-yl)glutaryl-CoA <=> 7-Methyl-3-oxo-6-octenoyl-CoA + Acetate (R08090, EC 4.1.3.4). Catalysed by hydroxymethylglutaryl-CoA lyase: K8W59_00440.
(2E)-5-Methylhexa-2,4-dienoyl-CoA <=> 3-Hydroxy-5-methylhex-4-enoyl-CoA. (2E)-5-Methylhexa-2,4-dienoyl-CoA + H2O <=> 3-Hydroxy-5-methylhex-4-enoyl-CoA (R08093, EC 4.2.1.17). Catalysed by enoyl-CoA hydratase: K8W59_10905; 3-hydroxyacyl-CoA dehydrogenase / enoyl-CoA hydratase / 3-hydroxybutyryl-CoA epimerase: K8W59_00735.
3-Hydroxy-5-methylhex-4-enoyl-CoA <=> 5-Methyl-3-oxo-4-hexenoyl-CoA. 3-Hydroxy-5-methylhex-4-enoyl-CoA + NAD+ <=> 5-Methyl-3-oxo-4-hexenoyl-CoA + NADH + H+ (R08094, EC 1.1.1.35). Catalysed by 3-hydroxyacyl-CoA dehydrogenase / enoyl-CoA hydratase / 3-hydroxybutyryl-CoA epimerase: K8W59_00735.
2-Chloromaleylacetate <=> 2-Maleylacetate. 2-Chloromaleylacetate + NADH <=> 2-Maleylacetate + NAD+ + Cl- (R05355, EC 1.3.1.32). Catalysed by maleylacetate reductase: K8W59_17645.
O-Phospho-L-serine <=> 3-Phosphonooxypyruvate. O-Phospho-L-serine + 2-Oxoglutarate <=> 3-Phosphonooxypyruvate + L-Glutamate (R04173, EC 2.6.1.52). Catalysed by phosphoserine aminotransferase: serC (K8W59_02190).
2,3,4,5-Tetrahydrodipicolinate <=> (2S,4S)-4-Hydroxy-2,3,4,5-tetrahydrodipicolinate. 2,3,4,5-Tetrahydrodipicolinate + NAD+ + H2O <=> (2S,4S)-4-Hydroxy-2,3,4,5-tetrahydrodipicolinate + NADH + H+ (R04198, EC 1.17.1.8). Catalysed by 4-hydroxy-tetrahydrodipicolinate reductase: dapB (K8W59_13155).
2,3,4,5-Tetrahydrodipicolinate <=> (2S,4S)-4-Hydroxy-2,3,4,5-tetrahydrodipicolinate. 2,3,4,5-Tetrahydrodipicolinate + NADP+ + H2O <=> (2S,4S)-4-Hydroxy-2,3,4,5-tetrahydrodipicolinate + NADPH + H+ (R04199, EC 1.17.1.8). Catalysed by 4-hydroxy-tetrahydrodipicolinate reductase: dapB.
2-Bromomaleylacetate <=> 2-Maleylacetate. 2-Bromomaleylacetate + NADH + H+ <=> 2-Maleylacetate + NAD+ + Bromide (R07781, EC 1.3.1.32). Catalysed by maleylacetate reductase: K8W59_17645.
2,3,4,5-Tetrahydrodipicolinate <=> N-Succinyl-2-L-amino-6-oxoheptanedioate. Succinyl-CoA + 2,3,4,5-Tetrahydrodipicolinate + H2O <=> CoA + N-Succinyl-2-L-amino-6-oxoheptanedioate (R04365, EC 2.3.1.117). Catalysed by 2,3,4,5-tetrahydropyridine-2,6-dicarboxylate N-succinyltransferase: dapD (K8W59_04240).
N-Succinyl-LL-2,6-diaminoheptanedioate <=> N-Succinyl-2-L-amino-6-oxoheptanedioate. N-Succinyl-LL-2,6-diaminoheptanedioate + 2-Oxoglutarate <=> N-Succinyl-2-L-amino-6-oxoheptanedioate + L-Glutamate (R04475, EC 2.6.1.17). Catalysed by acetylornithine/N-succinyldiaminopimelate aminotransferase: K8W59_07895; N-succinyldiaminopimelate aminotransferase: K8W59_15980.
Chloroacetic acid <=> Glycolate. Chloroacetic acid + H2O <=> Glycolate + Hydrochloric acid (R05287, EC 3.8.1.2). Catalysed by 2-haloacid dehalogenase: K8W59_02805.
2,4-Dichlorophenol <=> 3,5-Dichlorocatechol. 2,4-Dichlorophenol + Oxygen + NADPH + H+ <=> 3,5-Dichlorocatechol + NADP+ + H2O (R03997, EC 1.14.13.20). Catalysed by 2,4-dichlorophenol 6-monooxygenase: K8W59_17650, K8W59_18520.
4-Chlorophenol <=> 4-Chlorocatechol. 4-Chlorophenol + Oxygen + NADPH + H+ <=> 4-Chlorocatechol + NADP+ + H2O (R05441, EC 1.14.13.20). Catalysed by 2,4-dichlorophenol 6-monooxygenase: K8W59_17650, K8W59_18520.
4-Chlorocatechol <=> 3-Chloro-cis,cis-muconate. 4-Chlorocatechol + Oxygen <=> 3-Chloro-cis,cis-muconate (R04258, EC 1.13.11.1). Catalysed by catechol 1,2-dioxygenase: catA.
2,5-Dichloro-4-oxohex-2-enedioate <=> 2-Chloro-3-oxoadipate. 2,5-Dichloro-4-oxohex-2-enedioate + 2 NADH + 2 H+ <=> 2-Chloro-3-oxoadipate + Hydrochloric acid + 2 NAD+ (R06848, EC 1.3.1.32). Catalysed by maleylacetate reductase: K8W59_17645.
2-Phenylacetamide <=> Phenylacetic acid. 2-Phenylacetamide + H2O <=> Phenylacetic acid + Ammonia (R02540, EC 3.5.1.4). Catalysed by amidase: K8W59_01995, K8W59_11175, K8W59_13895.
Benzamide <=> Benzoate. Benzamide + H2O <=> Benzoate + Ammonia (R05590, EC 3.5.1.4). Catalysed by amidase: K8W59_01995, K8W59_11175, K8W59_13895.
2-Fluorobenzoate <=> 2-Fluorocyclohexadiene-cis,cis-1,2-diol-1-carboxylate. 2-Fluorobenzoate + NADH + H+ + Oxygen <=> 2-Fluorocyclohexadiene-cis,cis-1,2-diol-1-carboxylate + NAD+ (R08100, EC 1.14.12.10). Catalysed by benzoate/toluate 1,2-dioxygenase subunit alpha: benA; benzoate/toluate 1,2-dioxygenase subunit beta: benB.
2-Fluorobenzoate <=> 6-Fluorocyclohexadiene-cis,cis-1,2-diol-1-carboxylate. 2-Fluorobenzoate + NADH + H+ + Oxygen <=> 6-Fluorocyclohexadiene-cis,cis-1,2-diol-1-carboxylate + NAD+ (R08101, EC 1.14.12.10). Catalysed by benzoate/toluate 1,2-dioxygenase subunit alpha: benA; benzoate/toluate 1,2-dioxygenase subunit beta: benB.
3-Fluorocatechol <=> 2-Fluoro-cis,cis-muconate. 3-Fluorocatechol + Oxygen <=> 2-Fluoro-cis,cis-muconate (R08114, EC 1.13.11.1). Catalysed by catechol 1,2-dioxygenase: catA.
4-Fluorocatechol <=> 3-Fluoro-cis,cis-muconate. 4-Fluorocatechol + Oxygen <=> 3-Fluoro-cis,cis-muconate (R08115, EC 1.13.11.1). Catalysed by catechol 1,2-dioxygenase: catA.
3-Fluorobenzoate <=> 3-Fluorocyclohexadiene-cis,cis-1,2-diol-1-carboxylate. 3-Fluorobenzoate + NADH + Oxygen + H+ <=> 3-Fluorocyclohexadiene-cis,cis-1,2-diol-1-carboxylate + NAD+ (R08108, EC 1.14.12.10). Catalysed by benzoate/toluate 1,2-dioxygenase subunit alpha: benA; benzoate/toluate 1,2-dioxygenase subunit beta: benB.
3-Fluorobenzoate <=> 5-Fluorocyclohexadiene-cis,cis-1,2-diol-1-carboxylate. 3-Fluorobenzoate + NADH + H+ + Oxygen <=> 5-Fluorocyclohexadiene-cis,cis-1,2-diol-1-carboxylate + NAD+ (R08109, EC 1.14.12.10). Catalysed by benzoate/toluate 1,2-dioxygenase subunit alpha: benA; benzoate/toluate 1,2-dioxygenase subunit beta: benB.
4-Fluorobenzoate <=> 4-Fluorocyclohexadiene-cis,cis-1,2-diol-1-carboxylate. 4-Fluorobenzoate + NADH + H+ + Oxygen <=> 4-Fluorocyclohexadiene-cis,cis-1,2-diol-1-carboxylate + NAD+ (R08110, EC 1.14.12.10). Catalysed by benzoate/toluate 1,2-dioxygenase subunit alpha: benA; benzoate/toluate 1,2-dioxygenase subunit beta: benB.
Tetrachlorocatechol <=> Tetrachloro-cis,cis-muconate. Tetrachlorocatechol + Oxygen <=> Tetrachloro-cis,cis-muconate (R09134, EC 1.13.11.1). Catalysed by catechol 1,2-dioxygenase: catA.
2,3,5-Trichloromaleylacetate <=> 2,4-Dichloro-3-oxoadipate. 2,3,5-Trichloromaleylacetate + 2 NADH + 2 H+ <=> 2,4-Dichloro-3-oxoadipate + 2 NAD+ + Hydrochloric acid (R09137, EC 1.3.1.32). Catalysed by maleylacetate reductase: K8W59_17645.
2,3,5-Trichloromaleylacetate <=> 2,4-Dichloro-3-oxoadipate. 2,3,5-Trichloromaleylacetate + 2 NADPH + 2 H+ <=> 2,4-Dichloro-3-oxoadipate + 2 NADP+ + Hydrochloric acid (R09138, EC 1.3.1.32). Catalysed by maleylacetate reductase: K8W59_17645.
2-Chloro-5-methylmaleylacetate <=> 5-Methylmaleylacetate. 2-Chloro-5-methylmaleylacetate + NADH + H+ <=> 5-Methylmaleylacetate + NAD+ + Hydrochloric acid (R09223, EC 1.3.1.32). Catalysed by maleylacetate reductase: K8W59_17645.
5-Methylmaleylacetate <=> 2-Methyl-3-oxoadipate. 5-Methylmaleylacetate + NADH + H+ <=> 2-Methyl-3-oxoadipate + NAD+ (R09224, EC 1.3.1.32). Catalysed by maleylacetate reductase: K8W59_17645.
(R)-Lactate <=> Methylglyoxal. (R)-Lactate <=> Methylglyoxal + H2O (R09796, EC 4.2.1.130). Catalysed by D-lactate dehydratase / protein deglycase: hchA (K8W59_06575).
1D-chiro-Inositol <=> 1-Keto-D-chiro-inositol. 1D-chiro-Inositol + NAD+ <=> 1-Keto-D-chiro-inositol + NADH + H+ (R09951, EC 1.1.1.369). Catalysed by myo-inositol 2-dehydrogenase / D-chiro-inositol 1-dehydrogenase: K8W59_14355, K8W59_14400.
Methanesulfonic acid <=> Sulfite. Methanesulfonic acid + Reduced FMN + Oxygen <=> FMN + Sulfite + H2O + Formaldehyde (R10206, EC 1.14.14.34, 1.14.14.5). Catalysed by FMN reductase: K8W59_03275, K8W59_18350; alkanesulfonate monooxygenase: K8W59_03270, K8W59_07830.

[Other genes on the map]
K8W59_00640: CoA transferase [K01796; EC 5.1.99.4]
sfnG (K8W59_03260): dimethyl sulfone monooxygenase SfnG [K17228; EC 1.14.14.35]

The pathway described above: Microbial metabolism in diverse environments - Nocardioides rotundus
KEGG pathway nro01120

[Modules complete in this genome]
Pentose phosphate pathway (Pentose phosphate cycle) (M00004)
Pentose phosphate pathway, oxidative phase, glucose-6P => ribulose-5P (M00006)
Pentose phosphate pathway, non-oxidative phase, fructose-6P => ribose-5P (M00007)
